Path2Models BMID000000140295: D-Alanine metabolism
Organism: Eubacterium rectale (strain ATCC 33656 / VPI 0990)
2 reactions and 3 genes.
The model assigns no subsystems; reactions are grouped by the KEGG pathway of their KEGG reaction, so a group may be only a fragment of its pathway. Arrows are two-way because the pipeline did not curate directions.

reaction | equation | compartment | EC | gene rule | PMID
MNXR614_i: D-alanine:D-alanine ligase (ADP-forming) | H(+) + D-alanyl-D-alanine + ADP + phosphate <=> 2 D-alanine zwitterion + ATP | intracellular | 6.3.2.4 | EUBREC_2678 or EUBREC_2937 | -
MNXR626_i: alanine racemase | D-alanine zwitterion <=> L-alanine zwitterion | intracellular | 5.1.1.1 | EUBREC_1964 | -

Genes: EUBREC_2678, EUBREC_2937, EUBREC_1964